Starch and sucrose metabolism in Homo sapiens
Subsystem of NCI_H226 (SysBioChalmers/EnzymeConstrained_humanModels), a genome-scale metabolic model of Homo sapiens. It holds 35 reactions and 15 genes.

1. HMR_4122, EC 1.1.1.22
   H2O + 2 NAD+ + UDP-glucose → 3 H+ + 2 NADH + UDP-glucuronate  (cytosol)
   Genes: UGDH
   Evidence: PMID 9737970, 9850599

2. HMR_4837, EC 3.2.1.28
   H2O + trehalose → 2 glucose  (extracellular)
   Genes: PGGHG
   Evidence: PMID 5125320, 8222277, 8773341, 9427547

3. HMR_9727, EC 2.4.1.11
   UDP-glucose → UDP + glycogen  (cytosol)
   Genes: GYS1 or PPP1R3C or PPP1R3B

4. HMR_8568, EC 3.2.1.1
   H2O + maltodecaose → fructose + maltononaose  (cytosol)
   Genes: AMY2B

5. Alpha-Amylase (HMR_8570), EC 3.2.1.1
   2 H2O + maltononaose → 2 fructose + maltoheptaose  (cytosol)
   Genes: AMY2B

6. Alpha-Amylase (HMR_8572), EC 3.2.1.1
   H2O + maltoheptaose → fructose + maltohexaose  (cytosol)
   Genes: AMY2B

7. Alpha-Amylase (HMR_8574), EC 3.2.1.1
   H2O + maltohexaose → fructose + maltopentaose  (cytosol)
   Genes: AMY2B

8. Alpha-Amylase (HMR_8576), EC 3.2.1.1
   H2O + maltopentaose → fructose + maltotetraose  (cytosol)
   Genes: AMY2B

9. Alpha-Amylase (HMR_8578), EC 3.2.1.1
   H2O + maltotetraose → fructose + maltotriose  (cytosol)
   Genes: AMY2B

10. HMR_8591, EC 3.2.1.20
   H2O + maltotriose → glucose + maltose  (cytosol)
   Genes: GANC

11. Alpha-Amylase (HMR_8582), EC 3.2.1.1
   H2O + maltose → 2 fructose  (cytosol)
   Genes: AMY2B

12. HMR_8587, EC 3.2.1.20
   H2O + maltose → 2 glucose  (cytosol)
   Genes: GANC

13. Alpha-Amylase (HMR_8580), EC 3.2.1.1
   H2O + maltotriose → fructose + maltose  (cytosol)
   Genes: AMY2B

14. HMR_8569, EC 3.2.1.1
   H2O + maltodecaose → glucose + maltononaose  (extracellular)
   Genes: AMY2B

15. Alpha-Amylase (HMR_8571), EC 3.2.1.1
   2 H2O + maltononaose → 2 glucose + maltoheptaose  (extracellular)
   Genes: AMY2B

16. Alpha-Amylase (HMR_8573), EC 3.2.1.1
   H2O + maltoheptaose → glucose + maltohexaose  (extracellular)
   Genes: AMY2B

17. Alpha-Amylase (HMR_8575), EC 3.2.1.1
   H2O + maltohexaose → glucose + maltopentaose  (extracellular)
   Genes: AMY2B

18. Alpha-Amylase (HMR_8577), EC 3.2.1.1
   H2O + maltopentaose → glucose + maltotetraose  (extracellular)
   Genes: AMY2B

19. Alpha-Amylase (HMR_8579), EC 3.2.1.1
   H2O + maltotetraose → glucose + maltotriose  (extracellular)
   Genes: AMY2B

20. HMR_8581, EC 3.2.1.1
   H2O + maltotriose → glucose + maltose  (extracellular)
   Genes: AMY2B

21. HMR_3989, EC 3.2.1.20
   H2O + maltose → 2 glucose  (extracellular)
   Genes: GAA or GANC
   Evidence: PMID 1885588, 2141837, 3128290, 6362728, 7358666

22. HMR_8592, EC 3.2.1.20
   H2O + maltotriose → glucose + maltose  (lysosome)
   Genes: GAA

23. HMR_8589, EC 3.2.1.20
   H2O + maltose → 2 glucose  (lysosome)
   Genes: GAA

24. Alpha-Amylase, Extracellular (Glygn2 -> Glygn4) (AMY2e), EC 3.2.1.1
   8 H2O + glycogenin G4G7 → 8 glucose + Glycogen, Structure 4 (Glycogenin-1,6-{2[1,4-Glc], [1,4-Glc]})  (extracellular)
   Genes: SLC3A2 or AMY2B

25. Alpha, Alpha-Trehalase (TREH), EC 3.2.1.28
   H2O + trehalose → 2 glucose  (cytosol)
   Genes: PGGHG

26. HMR_5395, EC 2.4.1.186
   glycogenin + 8 UDP-glucose → glycogenin G8 + 8 UDP  (cytosol)
   Genes: GYG2 or GYG1
   Evidence: PMID 12133002, 4475632, 5810070

27. HMR_5396, EC 2.4.1.11
   glycogenin G8 + 3 UDP-glucose → glycogenin G11 + 3 UDP  (cytosol)
   Genes: GYG2 or GYS1 or GYG1
   Evidence: PMID 12133002, 4475632, 5810070

28. HMR_5397, EC 2.4.1.18
   glycogenin G11 → glycogenin G4G7  (cytosol)
   Genes: GBE1
   Evidence: PMID 12133002, 4475632, 5810070

29. HMR_5398, EC 2.4.1.1
   glycogenin G4G7 + 3 Pi → 3 glucose-1-phosphate + glycogenin G4G4  (cytosol)
   Genes: PYGL or PYGB
   Evidence: PMID 12133002, 4475632, 5810070

30. HMR_5399, EC 2.4.1.25
   glycogenin G4G4 → glycogenin G7G1  (cytosol)
   Genes: AGL
   Evidence: PMID 12133002, 4475632, 5810070

31. HMR_5400, EC 3.2.1.33
   glycogenin G7G1 + H2O → glucose + glycogenin G7  (cytosol)
   Genes: AGL
   Evidence: PMID 12133002, 4475632, 5810070

32. HMR_5401, EC 2.4.1.1
   glycogenin G7 + 7 Pi → 7 glucose-1-phosphate + glycogenin  (cytosol)
   Genes: PYGL or PYGB
   Evidence: PMID 12133002, 4475632, 5810070

33. Glycogen Phosphorylase (Amyls -> Glc-D) (GLPASE2), EC 2.4.1.1
   glycogenin G7 + 7 H2O → 7 glucose + Tyr-194 Of Apo-Glycogenin Protein (Primer For Glycogen Synthesis)  (cytosol)
   Genes: PYGL or PYGB
   Evidence: PMID 3346228

34. Glycogenin Self-Glucosylation (GGNG)
   8 UDP-glucose + Tyr-194 Of Apo-Glycogenin Protein (Primer For Glycogen Synthesis) → glycogenin + 8 H+ + 8 UDP  (cytosol)
   Genes: (GYS1 and GYG1) or (GYG2 and GYS1)
   Evidence: PMID 15238248, 8602861, 9857012

35. Glycogen Debranching Enzyme (GLDBRAN), EC 3.2.1.33
   glycogenin G4G4 + H2O → glucose + glycogenin G7  (cytosol)
   Genes: AGL
   Evidence: PMID 1374391

Genes: GAA, GANC, UGDH, PGGHG, GYG2, GYG1, GYS1, PPP1R3C, PPP1R3B, GBE1, PYGL, PYGB, AGL, AMY2B, SLC3A2